AGORA2 Streptococcus sanguinis SK678: Phenylpropanoid biosynthesis
Organism: Streptococcus sanguinis SK678
4 reactions and 2 genes.

1. Coniferyl aldehyde:NADP oxidoreductase (CALDHOR)
   Coniferaldehyde + H2O + NADP+ ⇌ Ferulate + 2 H+ + NADPH  (cytosol)
   Genes: HMPREF9392_RS07850 or hemA [WP_002901117.1]

2. Coniferyl aldehyde:NAD oxidoreductase (CALDOR)
   Coniferaldehyde + H2O + NAD+ ⇌ Ferulate + 2 H+ + NADH  (cytosol)
   Genes: hemA [WP_002901117.1] or HMPREF9392_RS07850

3. sinapoyl aldehyde:NADP oxidoreductase (SALDOR)
   H2O + NADP+ + Sinapaldehyde ⇌ 2 H+ + NADPH + Sinapate  (cytosol)
   Genes: HMPREF9392_RS07850 or hemA [WP_002901117.1]

4. sinapoyl aldehyde:NAD oxidoreductase (SPLALDOR)
   H2O + NAD+ + Sinapaldehyde ⇌ 2 H+ + NADH + Sinapate  (cytosol)
   Genes: hemA [WP_002901117.1] or HMPREF9392_RS07850